Lactobacillus curvatus JCM 1096 = DSM 20019 (Tjmoutinho/Lactobacillus), a genome-scale metabolic model of Latilactobacillus curvatus JCM 1096 = DSM 20019: subsystems with one or two reactions
The model file names no subsystems; reactions are grouped by the subsystem or pathway that their identifiers have in BiGG, VMH, KEGG or MetaCyc, so a group may be only a fragment of its pathway.

glycerol-3-phosphate to cytochrome bo oxidase electron transfer
- Glycerol-3-phosphate + Ubiquinone-8 => Glycerone-phosphate + Ubiquinol-8 in the cytosol. sn-glycerol 3-phosphate:ubiquinone-8 oxidoreductase (EC 1.1.5.3, 1.1.99.5), encoded by 1293592_._4_._peg_._209 or 1293592_._4_._peg_._210.
- Glycerol-3-phosphate + 2-Demethylmenaquinone 8 => Glycerone-phosphate + 2-Demethylmenaquinol 8 in the cytosol. anaerobic glycerol-3-phosphate dehydrogenase (EC 1.1.5.3, 1.1.99.5), encoded by 1293592_._4_._peg_._209 or 1293592_._4_._peg_._210.

(aminomethyl)phosphonate degradation
- H2O + PPi => 2 Phosphate + H+ in the cytosol. diphosphate phosphohydrolase (EC 3.6.1.1), encoded by 1293592_._4_._peg_._2133 or 1293592_._4_._peg_._2134.

Vitamin B6 metabolism
- H2O + NAD + D-Erythrose4-phosphate => NADH + 2 H+ + 4-Phosphoerythronate in the cytosol. D-erythrose 4-phosphate:NAD+ oxidoreductase (EC 1.2.1.72), encoded by 1293592_._4_._peg_._2248 or 1293592_._4_._peg_._2249.
- L-Glutamine + Glyceraldehyde3-phosphate + D-Ribulose5-phosphate => 3 H2O + Phosphate + Pyridoxal phosphate + L-Glutamate + H+ in the cytosol. Pyridoxal 5-phosphate synthase, no gene assigned.

beta-Alanine metabolism
- H2O + N-Acetyl-beta-alanine <=> Acetate + beta-Alanine in the cytosol. N-Acetyl-beta-alanine amidohydrolase (EC 3.5.1.21), encoded by 1293592_._4_._peg_._671 or 1293592_._4_._peg_._672.

Phosphonate and phosphinate metabolism
- CTP + Ciliatine <=> PPi + H+ + CMPciliatine in the cytosol. CTP:ethanolamine-phosphate cytidylyltransferase (EC 2.7.7.14), encoded by 1293592_._4_._peg_._149.

Ascorbate and aldarate metabolism
- D-Mucic acid => H2O + 5-Dehydro-4-deoxy-D-glucarate in the cytosol. galactarate hydro-lyase (5-dehydro-4-deoxy-D-glucarate-forming) (EC 4.2.1.42), encoded by 1293592_._4_._peg_._1722 or 1293592_._4_._peg_._1723 or 1293592_._4_._peg_._2217.
- Phosphate + H+ + GDP-L-galactose <=> GDP + L-Galactose 1-phosphate in the cytosol. rxn07493 (EC 2.7.7.-, 2.7.7.69), encoded by 1293592_._4_._peg_._1856.

Taurine and hypotaurine metabolism
- ATP + Acetate <=> ADP + Acetylphosphate in the cytosol. ATP:acetate phosphotransferase (EC 2.7.2.1, 2.7.2.15), encoded by 1293592_._4_._peg_._15 or 1293592_._4_._peg_._16 or 1293592_._4_._peg_._1947 or 1293592_._4_._peg_._1948 or 1293592_._4_._peg_._849.
- Phosphate + Acetyl-CoA <=> CoA + Acetylphosphate in the cytosol. acetyl-CoA:phosphate acetyltransferase (EC 2.3.1.8), encoded by 1293592_._4_._peg_._77.

Inositol phosphate metabolism
- H2O + Inositol 1-phosphate => Phosphate + L-Inositol in the cytosol. 1D-myo-Inositol 1-phosphate phosphohydrolase (EC 3.1.3.25), encoded by 1293592_._4_._peg_._1320.
- H2O + Inositol 4-phosphate => Phosphate + L-Inositol in the cytosol. 1D-myo-Inositol 4-phosphate phosphohydrolase (EC 3.1.3.25), encoded by 1293592_._4_._peg_._1320.

pyruvate fermentation to opines
- H2O + NAD + beta-Alanopine <=> NADH + Pyruvate + H+ + beta-Alanine in the cytosol. N-(D-1-carboxyethyl)-beta-alanine:NAD+ oxidoreductase (beta-alanine-forming) (EC 1.5.1.26), encoded by 1293592_._4_._peg_._1865.

Phenylalanine metabolism
- NAD + CoA + Acetaldehyde <=> NADH + Acetyl-CoA + H+ in the cytosol. acetaldehyde:NAD+ oxidoreductase (CoA-acetylating) (EC 1.2.1.10), encoded by 1293592_._4_._peg_._1077 or 1293592_._4_._peg_._1078 or 1293592_._4_._peg_._1079 or 1293592_._4_._peg_._1080.

Fatty Acid Degradation
- 2 Acetyl-CoA <=> CoA + Acetoacetyl-CoA in the cytosol. Acetyl-CoA:acetyl-CoA C-acetyltransferase (EC 2.3.1.9), encoded by 1293592_._4_._peg_._2200 or 1293592_._4_._peg_._2200.
- NAD + 1-Alcohol <=> NADH + H+ + RCHO in the cytosol. primary_alcohol:NAD+ oxidoreductase (EC 1.1.1.1, 1.1.1.71), encoded by 1293592_._4_._peg_._1077 or 1293592_._4_._peg_._1078 or 1293592_._4_._peg_._1079 or 1293592_._4_._peg_._1080 or 1293592_._4_._peg_._2853 or 1293592_._4_._peg_._646.

poly(ribitol phosphate) wall teichoic acid biosynthesis I (B. subtilis)
- UDP-N-acetyl-D-mannosamine + Undecaprenyl diphospho N-acetyl-glucosamine <=> UDP + N-Acetyl-beta-D-mannosaminyl-1,4-N-acetyl-D- glucosaminyldiphosphoundecaprenol in the cytosol. UDP-N-acetyl-D-mannosamine:N-acetyl-beta-D-glucosaminyldiphosphoundecaprenol beta-1,4-N-acetylmannosaminyltransferase (EC 2.4.1.187), encoded by 1293592_._4_._peg_._696.

Steroid biosynthesis
- S-Adenosyl-L-methionine + Cycloartenol <=> S-Adenosyl-homocysteine + H+ + 24-Methylenecycloartanol in the cytosol. rxn07312 (EC 2.1.1.41), encoded by 1293592_._4_._peg_._1863 or 1293592_._4_._peg_._1864.
- S-Adenosyl-L-methionine + Zymosterol <=> S-Adenosyl-homocysteine + H+ + Fecosterol in the cytosol. S-Adenosyl-L-methionine:zymosterol C-methyltransferase (EC 2.1.1.41), encoded by 1293592_._4_._peg_._1863 or 1293592_._4_._peg_._1864.

fructan biosynthesis
- 2 Sucrose <=> D-Glucose + 1F-beta-D-Fructosylsucrose in the cytosol. sucrose:sucrose 1'-beta-D-fructosyltransferase (EC 2.4.1.99), encoded by 1293592_._4_._peg_._707 or 1293592_._4_._peg_._708.

glycerol degradation I
- Glycerol [cytosol] <=> Glycerol [extracellular]. glycerol transport in/out via diffusion reversible, encoded by 1293592_._4_._peg_._1275 or 1293592_._4_._peg_._1624 or 1293592_._4_._peg_._211.

citrate lyase activation
- ATP + Dephospho-CoA <=> Adenine + 2'-(5''-triphosphoribosyl)-3'-dephospho-CoA in the cytosol. ATP:3'-dephospho-CoA 5-triphosphoribosyltransferase (EC 2.4.2.52, 2.7.8.25), encoded by 1293592_._4_._peg_._2008 or 1293592_._4_._peg_._2009 or 1293592_._4_._peg_._2010.

Sphingolipid metabolism
- H2O + Digalactosylceramide <=> Galactose + Cerebroside in the cytosol. Digalactosylceramide galactohydrolase (EC 3.2.1.22), encoded by 1293592_._4_._peg_._2518.
- Neu5Ac + Cerebroside <=> H2O + GM4 in the cytosol. Acylneuraminyl hydrolase (EC 3.2.1.18), encoded by 1293592_._4_._peg_._1625 or 1293592_._4_._peg_._1626 or 1293592_._4_._peg_._630.

Clavulanic acid biosynthesis
- L-Arginine + Glyceraldehyde3-phosphate <=> Phosphate + H+ + L-N2-(2-Carboxyethyl)arginine in the cytosol. rxn03762 (EC 2.5.1.66), encoded by 1293592_._4_._peg_._1694 or 1293592_._4_._peg_._1695 or 1293592_._4_._peg_._2024 or 1293592_._4_._peg_._2025.

Carbon fixation in photosynthetic organisms
- Sedoheptulose 1,7-bisphosphate <=> Glycerone-phosphate + D-Erythrose4-phosphate in the cytosol. Sedoheptulose 1,7-bisphosphate D-glyceraldehyde-3-phosphate-lyase (EC 4.1.2.-, 4.1.2.13), encoded by 1293592_._4_._peg_._788.
- Phosphate + D-fructose-6-phosphate => H2O + Acetylphosphate + D-Erythrose4-phosphate in the cytosol. D-fructose-6-phosphate D-erythrose-4-phosphate-lyase (adding phosphate; acetyl-phosphate-forming) (EC 4.1.2.22), encoded by 1293592_._4_._peg_._1026 or 1293592_._4_._peg_._1027.

Synthesis and degradation of ketone bodies
- H2O + Acetyl-CoA + Acetoacetyl-CoA => CoA + H+ + HMG-CoA in the cytosol. acetyl-CoA:acetoacetyl-CoA C-acetyltransferase (thioester-hydrolysing, carboxymethyl-forming) (EC 2.3.3.10, 4.1.3.5), encoded by 1293592_._4_._peg_._2195 or 1293592_._4_._peg_._2196.

Ether lipid metabolism
- CMP + 2 H+ + Plasmenylethanolamine <=> CDPethanolamine + 1-Alkenyl-2-acylglycerol in the cytosol. rxn07261 (EC 2.7.8.1), encoded by 1293592_._4_._peg_._347.
- CDPethanolamine + 1-Alkyl-2-acylglycerol <=> CMP + 2 H+ + 1-Alkyl-2-acylglycerophosphoethanolamine in the cytosol. CDPethanolamine:1-alkyl-2-acylglycerol ethanolaminephosphotransferase (EC 2.7.8.1), encoded by 1293592_._4_._peg_._347.

Lipoic acid metabolism
- ATP + Lipoate <=> PPi + Lipoyl-AMP in the cytosol. ATP:lipoate adenylyltransferase (EC 2.7.7.63), encoded by 1293592_._4_._peg_._2862 or 1293592_._4_._peg_._2863 or 1293592_._4_._peg_._2864.

succinoglycan biosynthesis
- UDP-galactose + Undecaprenylphosphate <=> UMP + alpha-D-Galactosyl-diphosphoundecaprenol in the cytosol. UDP galactose:undecaprenyl-phosphate galactose phosphotransferase (EC 2.7.8.6), encoded by 1293592_._4_._peg_._2233.

Selenocompound metabolism
- H+ + Selenophosphate + L-Seryl-tRNA(Sec) <=> Phosphate + L-Selenocysteinyl-tRNA(Sec) in the cytosol. selenophosphate:L-seryl-tRNASec selenium transferase (EC 2.9.1.1), encoded by 1293592_._4_._peg_._180.

superoxide radicals degradation
- 2 H+ + 2 O2- => O2 + H2O2 in the cytosol. Superoxide:superoxide oxidoreductase (EC 1.15.1.1), encoded by 1293592_._4_._peg_._2881.

superpathway of chorismate metabolism
- H2O + GTP => Formate + H+ + 7,8-Dihydroneopterin 3'-triphosphate in the cytosol. GTP 7,8-8,9-dihydrolase (EC 3.5.4.16), encoded by 1293592_._4_._peg_._846.
- 1-4-Dihydroxy-2-naphthoate + Farnesylfarnesylgeraniol => CO2 + PPi + 2-Demethylmenaquinol 8 in the cytosol. 1,4-dihydroxy-2-naphthoate octaprenyltransferase (EC 2.5.1.74), no gene assigned.

Lysine degradation
- 2-Oxo-6-aminocaproate => H2O + H+ + delta1-Piperideine-2-carboxylate in the cytosol. 6-Amino-2-oxohexanoate cyclation, no gene assigned.
- H2O + NADP + Lysopine <=> NADPH + Pyruvate + L-Lysine + H+ in the cytosol. N2-(D-1-carboxylethyl)-L-lysine:NADP+ oxidoreductase (L-lysine-forming) (EC 1.5.1.16), encoded by 1293592_._4_._peg_._668 or 1293592_._4_._peg_._669.

Chloroalkane and chloroalkene degradation
- NAD + trans-3-Chloro-2-propene-1-ol <=> NADH + H+ + 3-Chloroallyl aldehyde in the cytosol. trans-3-Chloro-2-propene-1-ol:NAD+ oxidoreductase (EC 1.1.1.1), encoded by 1293592_._4_._peg_._1077 or 1293592_._4_._peg_._1078 or 1293592_._4_._peg_._1079 or 1293592_._4_._peg_._1080 or 1293592_._4_._peg_._2853 or 1293592_._4_._peg_._646.
- NAD + cis-3-Chloro-2-propene-1-ol <=> NADH + H+ + cis-3-Chloroallyl aldehyde in the cytosol. cis-3-Chloro-2-propene-1-ol:NAD+ oxidoreductase (EC 1.1.1.1), encoded by 1293592_._4_._peg_._1077 or 1293592_._4_._peg_._1078 or 1293592_._4_._peg_._1079 or 1293592_._4_._peg_._1080 or 1293592_._4_._peg_._2853 or 1293592_._4_._peg_._646.

Flavone and flavonol biosynthesis
- S-Adenosyl-L-methionine + Apigenin <=> S-Adenosyl-homocysteine + H+ + Acacetin in the cytosol. S-Adenosyl-L-methionine:5,7,4'-trihydroxyflavone 4'-O-methyltransferase (EC 2.1.1.75), encoded by 1293592_._4_._peg_._1456.

Butanoate metabolism
- ACTN <=> (S)-Acetoin in the cytosol. (R)-Acetoin racemase (EC 5.1.2.4), encoded by 1293592_._4_._peg_._275.

rubber biosynthesis
- Isopentenyldiphosphate + Farnesyldiphosphate => PPi + H+ + trans,trans,cis-Geranylgeranyl diphosphate in the cytosol. Farnesyl diphosphate:Isopentenyl diphosphate farnesyl cistransferase (EC 2.5.1.-), encoded by 1293592_._4_._peg_._1499 or 1293592_._4_._peg_._1500.

Nitrogen metabolism
- H2O + NADP + Nitrite <=> NADPH + H+ + Nitrate in the cytosol. nitrite:NADP+ oxidoreductase (EC 1.7.1.2, 1.7.1.3), encoded by 1293592_._4_._peg_._538 or 1293592_._4_._peg_._539.

sophoraflavanone G biosynthesis
- DMAPP + Leachianone G <=> PPi + H+ + Sophoraflavanone G in the cytosol. dimethylallyl-diphosphate:leachianone-G 2''-dimethylallyltransferase (EC 2.5.1.71), encoded by 1293592_._4_._peg_._49 or 1293592_._4_._peg_._50.

Naphthalene degradation
- NAD + (2-Naphthyl)methanol <=> NADH + H+ + 2-Naphthaldehyde in the cytosol. (2-naphthyl)methanol:NAD+ oxidoreductase (EC 1.1.1.1), encoded by 1293592_._4_._peg_._1077 or 1293592_._4_._peg_._1078 or 1293592_._4_._peg_._1079 or 1293592_._4_._peg_._1080 or 1293592_._4_._peg_._2853 or 1293592_._4_._peg_._646.
- NAD + 1-Naphthalenemethanol <=> NADH + H+ + 1-Naphthaldehyde in the cytosol. 1-hydroxymethylnaphthalene:NAD+ oxidoreductase (EC 1.1.1.1), encoded by 1293592_._4_._peg_._1077 or 1293592_._4_._peg_._1078 or 1293592_._4_._peg_._1079 or 1293592_._4_._peg_._1080 or 1293592_._4_._peg_._2853 or 1293592_._4_._peg_._646.

glycerol degradation V
- Phosphoenolpyruvate + Glycerone <=> Pyruvate + Glycerone-phosphate in the cytosol. Phosphoenolpyruvate:glycerone phosphotransferase (EC 2.7.1.121), encoded by 1293592_._4_._peg_._920 or 1293592_._4_._peg_._920 or 1293592_._4_._peg_._919 or 1293592_._4_._peg_._918.

heterolactic fermentation
- NAD + 6-Phospho-D-gluconate <=> NADH + CO2 + D-Ribulose5-phosphate in the cytosol. rxn11040 (EC 1.1.1.343, 1.1.1.44), encoded by 1293592_._4_._peg_._1030 or 1293592_._4_._peg_._138 or 1293592_._4_._peg_._139 or 1293592_._4_._peg_._140.

ATP biosynthesis
- ADP [cytosol] + Phosphate [cytosol] + 4 H+ [extracellular] <=> H2O [cytosol] + ATP [cytosol] + 3 H+ [cytosol]. F(1)-ATPase (EC 3.6.3.14, 7.1.2.2), encoded by (1293592_._4_._peg_._2017 or 1293592_._4_._peg_._2018) and (1293592_._4_._peg_._2019 or 1293592_._4_._peg_._2020) and 1293592_._4_._peg_._2014 and 1293592_._4_._peg_._2015 and 1293592_._4_._peg_._2022.

D-Alanine metabolism
- L-Alanine <=> D-Alanine in the cytosol. alanine racemase (EC 5.1.1.1), encoded by 1293592_._4_._peg_._1671 or (1293592_._4_._peg_._1016 or 1293592_._4_._peg_._1017).
- ATP + 2 D-Alanine => ADP + Phosphate + H+ + Ala-Ala in the cytosol. D-AlanineD-Alanine ligase (ADP-forming) (EC 6.3.2.4), no gene assigned.

Lipopolysaccharide biosynthesis
- CTP + KDO => PPi + H+ + CMP-KDO in the cytosol. CTP:3-deoxy-D-manno-octulosonate cytidylyltransferase (EC 2.7.7.38), encoded by 1293592_._4_._peg_._1501 or 1293592_._4_._peg_._1502.

superpathway of methylglyoxal degradation
- D-Lactate + Ubiquinone-8 => Pyruvate + Ubiquinol-8 in the cytosol. D-lactate dehydrogenase (EC 1.1.-.-, 1.1.2.4, 1.1.5.-), encoded by 1293592_._4_._peg_._1544.

aerobic respiration I (cytochrome c)
- NADH + H+ + Ubiquinone-8 => NAD + Ubiquinol-8 in the cytosol. dihydronicotinamide adenine dinucleotide-coenzyme Q reductase (EC 1.6.5.2, 1.6.5.3, 1.6.5.9), encoded by 1293592_._4_._peg_._2972 or 1293592_._4_._peg_._2973 or 1293592_._4_._peg_._805.

Carotenoid biosynthesis
- Violaxanthin <=> Neoxanthin in the cytosol. violaxanthin-neoxanthin isomerase (epoxide-opening) (EC 5.3.99.9), encoded by 1293592_._4_._peg_._1962 or 1293592_._4_._peg_._1963 or 1293592_._4_._peg_._2733.
- 9'-cis-Neoxanthin <=> 9-cis-Violaxanthin in the cytosol. violaxanthin-neoxanthin isomerase (epoxide-opening) (EC 5.3.99.9), encoded by 1293592_._4_._peg_._1962 or 1293592_._4_._peg_._1963 or 1293592_._4_._peg_._2733.

Cyanoamino acid metabolism
- (Z)-Phenylacetaldehyde oxime <=> H2O + Benzyl cyanide in the cytosol. (Z)-phenylacetaldehyde-oxime hydro-lyase (EC 4.99.1.7), encoded by 1293592_._4_._peg_._1671.

ophiobolin F biosynthesis
- Isopentenyldiphosphate + Geranylgeranyl diphosphate => PPi + H+ + pendp in the cytosol. geranylgeranyl-diphosphate:isopentenyl-diphosphate transtransferase (EC 2.5.1.81), encoded by 1293592_._4_._peg_._827 or 1293592_._4_._peg_._829.

Metabolism of xenobiotics by cytochrome P450
- NADH + H+ + Chloral hydrate <=> H2O + NAD + Trichloroethanol in the cytosol. Trichloroethanol:NAD+ oxidoreductase (EC 1.1.1.1), encoded by 1293592_._4_._peg_._1077 or 1293592_._4_._peg_._1078 or 1293592_._4_._peg_._1079 or 1293592_._4_._peg_._1080 or 1293592_._4_._peg_._2853 or 1293592_._4_._peg_._646.

Glycosphingolipid biosynthesis - ganglio series
- CMP-N-acetylneuraminate + GM3 <=> CMP + H+ + GD3 in the cytosol. CMP-N-acetylneuraminate:alpha-N-acetylneuraminyl-2,3-beta-D-galactoside alpha-2,8-N-acetylneuraminyltransferase (EC 2.4.99.8), encoded by 1293592_._4_._peg_._246.

Benzoate degradation
- H+ + 4-Carboxymuconolactone => CO2 + 3-oxoadipate-enol-lactone in the cytosol. 4-Carboxymuconolactone carboxy-lyase (EC 4.1.1.44), encoded by 1293592_._4_._peg_._1599.
- H2O + NADP + CO2 + Quinol => NADPH + O2 + 2 H+ + 4-Hydroxybenzoate in the cytosol. 4-hydroxybenzoate,NADPH:oxygen oxidoreductase (1-hydroxylating, decarboxylating) (EC 1.14.13.64), no gene assigned.

Drug metabolism - other enzymes
- PRPP + 5-FU <=> PPi + 5-Fluorouridine monophosphate in the cytosol. 5-fluorouridine monophosphate:diphosphate phospho-alpha-D-ribosyl-transferase (EC 2.4.2.10), encoded by 1293592_._4_._peg_._224.
- H2O + H+ + 5'-Deoxy-5-fluorocytidine <=> NH3 + Doxifluridine in the cytosol. 5'-deoxy-5-fluorocytidine aminohydrolase (EC 3.5.4.5), encoded by 1293592_._4_._peg_._241 or 1293592_._4_._peg_._242 or 1293592_._4_._peg_._243.

C5-Branched dibasic acid metabolism
- CO2 + 2-Oxobutyrate <=> H+ + Methyloxaloacetate in the cytosol. methyloxaloacetate carboxy-lyase (2-oxobutanoate-forming) (EC 4.1.1.3), encoded by 1293592_._4_._peg_._2060 or 1293592_._4_._peg_._2061.

Tyrosine metabolism
- O2 + 2 p-hydroxyphenylpyruvate <=> 2 CO2 + 2 4-Hydroxyphenylacetate in the cytosol. 4-Hydroxyphenylpyruvate:oxygen oxidoreductase (decarboxylating) (EC 1.2.3.13), encoded by 1293592_._4_._peg_._1604 or 1293592_._4_._peg_._1605 or 1293592_._4_._peg_._1606 or 1293592_._4_._peg_._482 or 1293592_._4_._peg_._483.
- NAD + 3,4-Dihydroxyphenylethyleneglycol <=> NADH + H+ + 3,4-Dihydroxymandelaldehyde in the cytosol. 3,4-Dihydroxyphenylethyleneglycol:NAD+ oxidoreductase (EC 1.1.1.1), encoded by 1293592_._4_._peg_._1077 or 1293592_._4_._peg_._1078 or 1293592_._4_._peg_._1079 or 1293592_._4_._peg_._1080 or 1293592_._4_._peg_._2853 or 1293592_._4_._peg_._646.

sedoheptulose bisphosphate bypass
- ATP + Sedoheptulose7-phosphate <=> ADP + H+ + Sedoheptulose 1,7-bisphosphate in the cytosol. ATP:Sedoheptulose 7-phosphate 1-phosphotransferase (EC 2.7.1.11), encoded by 1293592_._4_._peg_._1813 or 1293592_._4_._peg_._505.

pentose phosphate pathway (oxidative branch) I
- NADP + D-glucose-6-phosphate <=> NADPH + H+ + 6-phospho-D-glucono-1-5-lactone in the cytosol. D-glucose-6-phosphate:NADP+ 1-oxidoreductase (EC 1.1.1.363, 1.1.1.49), encoded by 1293592_._4_._peg_._1072 or 1293592_._4_._peg_._1073 or 1293592_._4_._peg_._1074.

Monoterpenoid biosynthesis
- H2O + Geranyldiphosphate <=> PPi + H+ + Linalool in the cytosol. geranyl-diphosphate diphosphate-lyase [(3R)-linalool-forming] (EC 4.2.3.26), encoded by 1293592_._4_._peg_._1973 or 1293592_._4_._peg_._1974.

superpathway of pentose and pentitol degradation
- D-Arabinonate <=> H2O + 2-Dehydro-3-deoxy-D-xylonate in the cytosol. D-Arabinonate hydro-lyase (EC 4.2.1.5), encoded by 1293592_._4_._peg_._2953.

glycine betaine biosynthesis IV (from glycine)
- S-Adenosyl-homocysteine + H+ + BET => S-Adenosyl-L-methionine + Dimethylglycine in the cytosol. S-adenosyl-L-methionine:N,N-dimethylglycine N-methyltransferase (EC 2.1.1.-, 2.1.1.157, 2.1.1.161), no gene assigned.
- S-Adenosyl-homocysteine + H+ + Dimethylglycine => S-Adenosyl-L-methionine + Sarcosine in the cytosol. S-adenosyl-L-methionine:sarcosine N-methyltransferase (EC 2.1.1.-, 2.1.1.156, 2.1.1.157), no gene assigned.

L-isoleucine degradation I
- NAD + CoA + 3MOP => NADH + CO2 + 2-Methylbutyryl-CoA in the cytosol. (S)-3-methyl-2-oxopentanoate:NAD+ 2-oxidoreductase (CoA-methylbutanoylating) (EC 1.2.1.-, 1.2.1.25), no gene assigned.

enterobacterial common antigen biosynthesis
- UDP-N-acetylglucosamine + Undecaprenylphosphate => UMP + Undecaprenyl diphospho N-acetyl-glucosamine in the cytosol. UDP-N-acetyl-D-glucosamine:undecaprenyl-phosphate N-acetyl-D-glucosamine phosphotransferase (EC 2.7.8.33), no gene assigned.

L-leucine degradation I
- NAD + CoA + 4MOP => NADH + CO2 + Isovaleryl-CoA in the cytosol. 4-methyl-2-oxopentanoate:NAD+ oxidoreductase (CoA-mehtylpropanoylating) (EC 1.2.1.25), no gene assigned.

Fatty acid biosynthesis
- ocdca + ACP => H2O + Octadecanoyl-ACP in the cytosol. fatty-acyl-ACP hydrolase (EC 3.1.2.14), no gene assigned.
- CoA + CO2 + Acetoacetyl-ACP => Acetyl-CoA + Malonyl-acyl-carrierprotein- in the cytosol. FabH (EC 2.3.1.180), no gene assigned.